One subsystem of KBase model GCF_000235605.1, a genome-scale metabolic model of Desulfosporosinus orientis DSM 765: 14 reactions and 38 genes.
The model file names no subsystems; reactions are grouped by the subsystem or pathway that their identifiers have in BiGG, VMH, KEGG or MetaCyc, so a group may be only a fragment of its pathway.

reaction | equation | compartment | EC | gene rule | PMID
hydrogenase (ubiquinone-8: 2 protons) | 2 H+ [cytosol] + H2 [cytosol] + Ubiquinone-8 [cytosol] -> 2 H+ [extracellular space] + Ubiquinol-8 [cytosol] | several | 1.18.99.1 | (DESOR_RS19785 and DESOR_RS19780 and DESOR_RS04470 and DESOR_RS04465) or (DESOR_RS19775 and DESOR_RS06210 and DESOR_RS06215 and DESOR_RS06190 and DESOR_RS01495 and DESOR_RS06195 and DESOR_RS09715 and DESOR_RS04460) | -
succinate dehyrdogenase | FADH2 + Ubiquinone-8 -> FAD + H+ + Ubiquinol-8 | cytosol | - | (DESOR_RS08275 and DESOR_RS08270 and DESOR_RS08200 and DESOR_RS08195) or (DESOR_RS08265 and DESOR_RS08190) | -
formate dehydrogenase (quinone-8: 2 protons) | Formate [cytosol] + 3 H+ [cytosol] + Ubiquinone-8 [cytosol] -> CO2 [cytosol] + 2 H+ [extracellular space] + Ubiquinol-8 [cytosol] | several | 1.2.2.1 | DESOR_RS23800 | -
Trimethylamine N-oxide reductase (demethylmenaquinol 8) | H+ [cytosol] + (CH3)3NO [cytosol] + 2-Demethylmenaquinol 8 [extracellular space] <-> H2O [cytosol] + (CH3)3N [cytosol] + 2-Demethylmenaquinone 8 [extracellular space] | several | - | DESOR_RS11450 | -
Trimethylamine N-oxide reductase (menaquinol 8) | H+ + (CH3)3NO + Menaquinol 8 <-> H2O + (CH3)3N + Menaquinone 8 | cytosol | - | DESOR_RS15145 and DESOR_RS12345 and DESOR_RS15135 and DESOR_RS12340 and DESOR_RS15005 and DESOR_RS12355 and DESOR_RS12335 and DESOR_RS15155 and DESOR_RS03885 and DESOR_RS12350 and DESOR_RS12575 and DESOR_RS15150 and DESOR_RS15140 | -
Trimethylamine N-oxide reductase (demethylmenaquinol 8) | H+ + (CH3)3NO + 2-Demethylmenaquinol 8 <-> H2O + (CH3)3N + 2-Demethylmenaquinone 8 | cytosol | - | DESOR_RS15145 and DESOR_RS12345 and DESOR_RS15135 and DESOR_RS12340 and DESOR_RS15005 and DESOR_RS12355 and DESOR_RS12335 and DESOR_RS15155 and DESOR_RS03885 and DESOR_RS12350 and DESOR_RS12575 and DESOR_RS15150 and DESOR_RS15140 | -
Trimethylamine N-oxide reductase (menaquinol 8) | H+ [cytosol] + (CH3)3NO [cytosol] + Menaquinol 8 [extracellular space] <-> H2O [cytosol] + (CH3)3N [cytosol] + Menaquinone 8 [extracellular space] | several | - | DESOR_RS11450 | -
Hydrogenase (Demethylmenaquinone-8: 2 protons) | 2 H+ [cytosol] + H2 [cytosol] + 2-Demethylmenaquinone 8 [cytosol] -> 2 H+ [extracellular space] + 2-Demethylmenaquinol 8 [cytosol] | several | 1.18.99.1 | DESOR_RS19785 and DESOR_RS19780 and DESOR_RS04470 and DESOR_RS04465 | -
Dimethyl sulfoxide reductase (Demethylmenaquinol 8) | DMSO + 2-Demethylmenaquinol 8 <-> H2O + Methyl sulfide + 2-Demethylmenaquinone 8 | cytosol | - | DESOR_RS15145 and DESOR_RS12345 and DESOR_RS15135 and DESOR_RS12340 and DESOR_RS15005 and DESOR_RS12355 and DESOR_RS12335 and DESOR_RS15155 and DESOR_RS03885 and DESOR_RS12350 and DESOR_RS12575 and DESOR_RS15150 and DESOR_RS15140 | -
Dimethyl sulfoxide reductase (Menaquinol 8) | DMSO + Menaquinol 8 <-> H2O + Methyl sulfide + Menaquinone 8 | cytosol | - | DESOR_RS15145 and DESOR_RS15135 and DESOR_RS12345 and DESOR_RS12340 and DESOR_RS15005 and DESOR_RS12355 and DESOR_RS12335 and DESOR_RS15155 and DESOR_RS03885 and DESOR_RS12350 and DESOR_RS12575 and DESOR_RS15150 and DESOR_RS15140 | -
glycerol-3-phosphate dehydrogenase (menaquinone-8) | Glycerol-3-phosphate + Menaquinone 8 -> Glycerone-phosphate + Menaquinol 8 | cytosol | 1.1.99.5 | DESOR_RS07535 or (DESOR_RS26295 and DESOR_RS26300) | -
cytochrome oxidase bd (menaquinol-8: 2 protons) | 0.5 O2 [cytosol] + 2 H+ [cytosol] + Menaquinol 8 [cytosol] -> H2O [cytosol] + 2 H+ [extracellular space] + Menaquinone 8 [cytosol] | several | - | DESOR_RS09715 or DESOR_RS09720 or (DESOR_RS08265 and DESOR_RS08190) | -
Hydrogenase (menaquinone8: 2 protons) | 2 H+ [cytosol] + H2 [cytosol] + Menaquinone 8 [cytosol] -> 2 H+ [extracellular space] + Menaquinol 8 [cytosol] | several | 1.18.99.1 | DESOR_RS19785 and DESOR_RS19780 and DESOR_RS04470 and DESOR_RS04465 | -
Nitrate reductase (Ubiquinol-8) | 2 H+ [cytosol] + Nitrate [cytosol] + Ubiquinol-8 [cytosol] -> H2O [cytosol] + 2 H+ [extracellular space] + Nitrite [cytosol] + Ubiquinone-8 [cytosol] | several | 1.7.99.4 | DESOR_RS07105 | -

Subsystem: Oxidative Phosphorylation